One subsystem of Path2Models BMID000000140765, a genome-scale metabolic model of Agrobacterium tumefaciens (strain C58 / ATCC 33970): 15 reactions and 13 genes.
The model assigns no subsystems; reactions are grouped by the KEGG pathway of their KEGG reaction, so a group may be only a fragment of its pathway. Arrows are two-way because the pipeline did not curate directions.

1. Acetyl-CoA:acetyl-CoA C-acetyltransferase, EC 2.3.1.16, 2.3.1.9
   CoA + acetoacetyl-CoA(4-) <-> 2 acetyl-CoA(4-)  (intracellular)
   Genes: ATU_RS02470 [Atu0502] or ATU_RS13475 [Atu2769] or ATU_RS16090 [Atu3475] or ATU_RS22650 [Atu4823]
   KEGG R00238

2. 1-Deoxy-D-xylulose-5-phosphate pyruvate-lyase (carboxylating), EC 2.2.1.7
   H(+) + pyruvate + D-glyceraldehyde 3-phosphate <-> CO(2) + 1-deoxy-D-xylulose 5-phosphate(2-)  (intracellular)
   Genes: dxs [Atu0745]
   KEGG R05636

3. 1-Deoxy-D-xylulose-5-phosphate isomeroreductase, EC 1.1.1.267
   H(+) + NADPH + 1-deoxy-D-xylulose 5-phosphate(2-) <-> 2-C-methyl-D-erythritol 4-phosphate(2-) + NADP(+)  (intracellular)
   Genes: dxr [Atu2612]
   KEGG R05688

4. CTP: 2-C-Methyl-D-erythritol 4-phosphate cytidylyltransferase, EC 2.7.7.60
   H(+) + diphosphate(3-) + 4-CDP-2-C-methyl-D-erythritol(2-) <-> H(+) + 2-C-methyl-D-erythritol 4-phosphate(2-) + CTP(3-)  (intracellular)
   Genes: ATU_RS07110 [Atu1443]
   KEGG R05633

5. dimethyallyl diphosphate:NADP+ oxidoreductase, EC 1.17.1.2
   Dimethylallyl diphosphate + H2O + NADP(+) <-> H(+) + NADPH + 1-hydroxy-2-methyl-2-(E)-butenyl 4-diphosphate  (intracellular)
   Genes: ispH [Atu0774]
   KEGG R07219

6. (E)-4-hydroxy-3-methylbut-2-en-1-yl-diphosphate:oxidized ferredoxin oxidoreductase (hydrating), EC 1.17.7.1
   H(+) + 2-C-methyl-D-erythritol 2,4-cyclic diphosphate(2-) + 2 reduced ferredoxin <-> 2 oxidized ferredoxin + H2O + 1-hydroxy-2-methyl-2-(E)-butenyl 4-diphosphate  (intracellular)
   Genes: ispG [Atu2723]
   KEGG R08689

7. R08210, EC 1.17.1.2
   Dimethylallyl diphosphate + H2O + NAD(+) <-> H(+) + NADH(2-) + 1-hydroxy-2-methyl-2-(E)-butenyl 4-diphosphate  (intracellular)
   Genes: ispH [Atu0774]
   KEGG R08210

8. isopentenyl-diphosphate:NAD(P)+ oxidoreductase, EC 1.17.1.2
   H2O + NADP(+) + Isopentenyl diphosphate <-> H(+) + NADPH + 1-hydroxy-2-methyl-2-(E)-butenyl 4-diphosphate  (intracellular)
   Genes: ispH [Atu0774]
   KEGG R05884

9. isopentenyl-diphosphate:NAD+ oxidoreductase, EC 1.17.1.2
   H2O + NAD(+) + Isopentenyl diphosphate <-> H(+) + NADH(2-) + 1-hydroxy-2-methyl-2-(E)-butenyl 4-diphosphate  (intracellular)
   Genes: ispH [Atu0774]
   KEGG R08209

10. ATP:4-(Cytidine 5'-diphospho)-2-C-methyl-D-erythritol 2-phosphotransferase, EC 2.7.1.148
   H(+) + 4-CDP-2-C-methyl-D-erythritol 2-phosphate + ADP <-> 4-CDP-2-C-methyl-D-erythritol(2-) + ATP  (intracellular)
   Genes: ATU_RS03095 [Atu0632]
   KEGG R05634

11. 2-Phospho-4-(cytidine 5'-diphospho)-2-C-methyl-D-erythritol CMP-lyase (cyclizing), EC 4.6.1.12
   4-CDP-2-C-methyl-D-erythritol 2-phosphate <-> 2-C-methyl-D-erythritol 2,4-cyclic diphosphate(2-) + CMP  (intracellular)
   Genes: ATU_RS07110 [Atu1443]
   KEGG R05637

12. GPPSYN-RXN, EC 2.5.1.1, 2.5.1.10, 2.5.1.29
   Dimethylallyl diphosphate + Isopentenyl diphosphate <-> Geranyl diphosphate + diphosphate(3-)  (intracellular)
   Genes: ATU_RS13250 [Atu2721]
   KEGG R01658

13. Geranyl-diphosphate:isopentenyl-diphosphate geranyltrans-transferase, EC 2.5.1.1, 2.5.1.10, 2.5.1.29
   Geranyl diphosphate + Isopentenyl diphosphate <-> diphosphate(3-) + Farnesyl diphosphate  (intracellular)
   Genes: ATU_RS13250 [Atu2721]
   KEGG R02003

14. (2E,6E)-farnesyl-diphosphate:isopentenyl-diphosphate cistransferase (adding 8 isopentenyl units), EC 2.5.1.31
   Farnesyl diphosphate + 8 Isopentenyl diphosphate <-> 8 diphosphate(3-) + Undecaprenyl diphosphate  (intracellular)
   Genes: ATU_RS06800 [Atu1378]
   KEGG R06447

15. (2E,6E)-farnesyl-diphosphate:isopentenyl-diphosphate farnesyltranstransferase (adding 5 isopentenyl units), EC 2.5.1.90
   Farnesyl diphosphate + 5 Isopentenyl diphosphate <-> 5 diphosphate(3-) + all-trans-Octaprenyl diphosphate  (intracellular)
   Genes: ATU_RS03105 [Atu0634]
   KEGG R09248

Subsystem: Terpenoid backbone biosynthesis